One subsystem of Path2Models BMID000000140679, a genome-scale metabolic model of Streptococcus parasanguinis (strain ATCC 15912 / DSM 6778 / CIP 104372 / LMG 14537): 10 reactions and 11 genes.
The model assigns no subsystems; reactions are grouped by the KEGG pathway of their KEGG reaction, so a group may be only a fragment of its pathway. Arrows are two-way because the pipeline did not curate directions.

reaction | equation | compartment | EC | gene rule | PMID
acetaldehyde:NAD+ oxidoreductase (CoA-acetylating) | H(+) + NADH(2-) + acetyl-CoA(4-) <-> CoA + acetaldehyde + NAD(+) | intracellular | 1.2.1.10 | adhE [HMPREF0833_11529] or MetaCyc_GI5E_1582_MONOMER | -
Phenylethylalcohol:NAD+ oxidoreductase | H(+) + NADH(2-) + phenylacetaldehyde <-> 2-phenylethanol + NAD(+) | intracellular | 1.1.1.1, 1.1.1.90 | MetaCyc_GI5E_1194_MONOMER or MetaCyc_GI5E_1582_MONOMER or MetaCyc_GI5E_1586_MONOMER or MetaCyc_GI5E_2040_MONOMER | -
(S)-3-hydroxyacyl-CoA:NAD+ oxidoreductase | H(+) + NADH(2-) + 3-oxoadipyl-CoA(5-) <-> 3-hydroxyadipyl-CoA + NAD(+) | intracellular | 1.1.1.157, 1.1.1.35 | - | -
2-oxepin-2(3H)-ylideneacetyl-CoA hydrolyase | H2O + oxepin-CoA <-> 3-oxo-5,6-dehydrosuberyl-CoA semialdehyde | intracellular | 3.7.1.16 | - | -
3-oxo-5,6-dehydrosuberyl-CoA semialdehyde:NADP+ oxidoreductase | H2O + 3-oxo-5,6-dehydrosuberyl-CoA semialdehyde + NADP(+) <-> 2 H(+) + 3-oxo-5,6-dehydrosuberyl-CoA + NADPH | intracellular | 1.17.1.7 | - | -
2-(1,2-epoxy-1,2-dihydrophenyl)acetyl-CoA isomerase | oxepin-CoA <-> 2-(1,2-epoxy-1,2-dihydrophenyl)acetyl-CoA | intracellular | 5.3.3.18 | MetaCyc_GI5E_2022_MONOMER | -
phenylacetyl-CoA:oxygen oxidoreductase (1,2-epoxidizing) | H2O + 2-(1,2-epoxy-1,2-dihydrophenyl)acetyl-CoA + NADP(+) <-> H(+) + dioxygen + phenylacetyl-CoA(4-) + NADPH | intracellular | 1.14.13.149 | - | -
Phenylacetate:CoA ligase | diphosphate(3-) + AMP + phenylacetyl-CoA(4-) <-> CoA + ATP + phenylacetate | intracellular | 6.2.1.-, 6.2.1.30 | - | -
L-Phenylalanine:2-oxoglutarate aminotransferase | 2-oxoglutarate + L-phenylalanine <-> keto-phenylpyruvate + L-glutamate | intracellular | 2.6.1.1, 2.6.1.24, 2.6.1.42, 2.6.1.5, 2.6.1.57, 2.6.1.58, 2.6.1.60, 2.6.1.7, 2.6.1.9 | MetaCyc_GI5E_660_MONOMER or MetaCyc_GI5E_1119_MONOMER or MetaCyc_GI5E_1552_MONOMER | -
N-Benzoylglycine amidohydrolase | benzoate + glycine <-> N-benzoylglycine + H2O | intracellular | 3.5.1.32 | MetaCyc_GI5E_1108_MONOMER or MetaCyc_GI5E_1358_MONOMER | -

Subsystem: Phenylalanine metabolism